AGORA2 Bacteroides vulgatus ERR2221273: Fatty acid synthesis (part 1 of 2)
Organism: Bacteroides vulgatus ERR2221273
110 reactions and 20 genes.

reaction | equation | compartment | EC | gene rule | PMID
10-methyl-trans-undec-2-enoyl-ACPNAD+ oxidoreductase (A-specific) | 10-methyl-trans-undec-2-enoyl-ACP + proton + Nicotinamide adenine dinucleotide - reduced -> 10-methyl-undecanoyl-ACP + Nicotinamide adenine dinucleotide | cytosol | 1.3.1.9 | ERR2221273.contigs.RAST.CDS.1549 | -
10-methyl-undecanoyl-ACPmalonyl-[acyl-carrier-protein] C-acyltransferase (decarboxylating) | 10-methyl-undecanoyl-ACP + proton + Malonyl-[acyl-carrier protein] -> 12-methyl-3-oxo-tridecanoyl-ACP + acyl carrier protein + Carbon dioxide | cytosol | 2.3.1.41 | ERR2221273.contigs.RAST.CDS.4863 and (ERR2221273.contigs.RAST.CDS.3889 or ERR2221273.contigs.RAST.CDS.3923 or ERR2221273.contigs.RAST.CDS.3891) | -
12-methyl-3-oxo-tridecanoyl-ACPNADP+ oxidoreductase | 12-methyl-3-oxo-tridecanoyl-ACP + proton + Nicotinamide adenine dinucleotide phosphate - reduced <-> 12-methyl-3-hydroxy-tridecanoyl-ACP + Nicotinamide adenine dinucleotide phosphate | cytosol | 1.1.1.100 | ERR2221273.contigs.RAST.CDS.3892 or ERR2221273.contigs.RAST.CDS.4733 or ERR2221273.contigs.RAST.CDS.4200 or ERR2221273.contigs.RAST.CDS.809 or ERR2221273.contigs.RAST.CDS.4030 or ERR2221273.contigs.RAST.CDS.1418 | -
Fatty-acyl-ACP synthase (n-C14:0ACP), reversed | acyl carrier protein + Carbon dioxide + Water + Myristoyl-ACP (n-C14:0ACP) + 2 Nicotinamide adenine dinucleotide phosphate -> Dodecanoyl-ACP (n-C12:0ACP) + 3 proton + Malonyl-[acyl-carrier protein] + 2 Nicotinamide adenine dinucleotide phosphate - reduced | cytosol | - | - | -
3-oxoacyl-[acyl-carrier-protein] synthase (n-C14:0) | Dodecanoyl-ACP (n-C12:0ACP) + proton + Malonyl-[acyl-carrier protein] -> 3-Oxotetradecanoyl-[acyl-carrier protein] + acyl carrier protein + Carbon dioxide | cytosol | 2.3.1.41 | ((ERR2221273.contigs.RAST.CDS.3891 or ERR2221273.contigs.RAST.CDS.3889 or ERR2221273.contigs.RAST.CDS.3923) and ERR2221273.contigs.RAST.CDS.4863) or ERR2221273.contigs.RAST.CDS.3883 | -
3-oxoacyl-[acyl-carrier-protein] reductase (n-C14:0) | 3-Oxotetradecanoyl-[acyl-carrier protein] + proton + Nicotinamide adenine dinucleotide phosphate - reduced <-> (R)-3-Hydroxytetradecanoyl-[acyl-carrier protein] + Nicotinamide adenine dinucleotide phosphate | cytosol | 1.1.1.100 | ERR2221273.contigs.RAST.CDS.4200 or ERR2221273.contigs.RAST.CDS.4030 or ERR2221273.contigs.RAST.CDS.809 or ERR2221273.contigs.RAST.CDS.4733 or ERR2221273.contigs.RAST.CDS.3892 or ERR2221273.contigs.RAST.CDS.1418 | -
3-hydroxyacyl-[acyl-carrier-protein] dehydratase (n-C14:0) | (R)-3-Hydroxytetradecanoyl-[acyl-carrier protein] -> Water + trans-Tetradec-2-enoyl-[acyl-carrier protein] | cytosol | 4.2.1.59 | - | -
enoyl-[acyl-carrier-protein] reductase (NADH) (n-C14:0) | proton + Nicotinamide adenine dinucleotide - reduced + trans-Tetradec-2-enoyl-[acyl-carrier protein] -> Myristoyl-ACP (n-C14:0ACP) + Nicotinamide adenine dinucleotide | cytosol | 1.3.1.9 | ERR2221273.contigs.RAST.CDS.1549 | -
3-oxoacyl-[acyl-carrier-protein] synthase (n-C16:0) | proton + Malonyl-[acyl-carrier protein] + Myristoyl-ACP (n-C14:0ACP) -> 3-Oxohexadecanoyl-[acyl-carrier protein] + acyl carrier protein + Carbon dioxide | cytosol | 2.3.1.41 | (ERR2221273.contigs.RAST.CDS.4863 and (ERR2221273.contigs.RAST.CDS.3923 or ERR2221273.contigs.RAST.CDS.3889 or ERR2221273.contigs.RAST.CDS.3891)) or ERR2221273.contigs.RAST.CDS.3883 | -
3-oxoacyl-[acyl-carrier-protein] reductase (n-C16:0) | 3-Oxohexadecanoyl-[acyl-carrier protein] + proton + Nicotinamide adenine dinucleotide phosphate - reduced <-> R-3-hydroxypalmitoyl-[acyl-carrier protein] + Nicotinamide adenine dinucleotide phosphate | cytosol | 1.1.1.100 | ERR2221273.contigs.RAST.CDS.3892 or ERR2221273.contigs.RAST.CDS.4733 or ERR2221273.contigs.RAST.CDS.4030 or ERR2221273.contigs.RAST.CDS.4200 or ERR2221273.contigs.RAST.CDS.809 or ERR2221273.contigs.RAST.CDS.1418 | -
3-hydroxyacyl-[acyl-carrier-protein] dehydratase (n-C16:0) | R-3-hydroxypalmitoyl-[acyl-carrier protein] -> Water + trans-Hexadec-2-enoyl-[acyl-carrier protein] | cytosol | 4.2.1.59 | - | -
enoyl-[acyl-carrier-protein] reductase (NADH) (n-C16:0) | proton + Nicotinamide adenine dinucleotide - reduced + trans-Hexadec-2-enoyl-[acyl-carrier protein] -> Nicotinamide adenine dinucleotide + Palmitoyl-ACP (n-C16:0ACP) | cytosol | 1.3.1.9 | ERR2221273.contigs.RAST.CDS.1549 | -
3-oxoacyl-[acyl-carrier-protein] synthase (n-C18:0) | proton + Malonyl-[acyl-carrier protein] + Palmitoyl-ACP (n-C16:0ACP) -> 3-Oxooctadecanoyl-[acyl-carrier protein] + acyl carrier protein + Carbon dioxide | cytosol | 2.3.1.41 | (ERR2221273.contigs.RAST.CDS.3891 or ERR2221273.contigs.RAST.CDS.3889 or ERR2221273.contigs.RAST.CDS.3923) and ERR2221273.contigs.RAST.CDS.4863 | -
3-oxoacyl-[acyl-carrier-protein] reductase (n-C18:0) | 3-Oxooctadecanoyl-[acyl-carrier protein] + proton + Nicotinamide adenine dinucleotide phosphate - reduced <-> (R)-3-Hydroxyoctadecanoyl-[acyl-carrier protein] + Nicotinamide adenine dinucleotide phosphate | cytosol | 1.1.1.100 | ERR2221273.contigs.RAST.CDS.1418 or ERR2221273.contigs.RAST.CDS.3892 or ERR2221273.contigs.RAST.CDS.4733 or ERR2221273.contigs.RAST.CDS.4030 or ERR2221273.contigs.RAST.CDS.4200 or ERR2221273.contigs.RAST.CDS.809 | -
3-hydroxyacyl-[acyl-carrier-protein] dehydratase (n-C18:0) | (R)-3-Hydroxyoctadecanoyl-[acyl-carrier protein] -> Water + trans-octadec-2-enoyl-[acyl-carrier protein] | cytosol | 4.2.1.59 | - | -
enoyl-[acyl-carrier-protein] reductase (NADH) (n-C18:0) | proton + Nicotinamide adenine dinucleotide - reduced + trans-octadec-2-enoyl-[acyl-carrier protein] -> Nicotinamide adenine dinucleotide + Octadecanoyl-ACP (n-C18:0ACP) | cytosol | 1.3.1.9 | ERR2221273.contigs.RAST.CDS.1549 | -
3-oxoacyl-[acyl-carrier-protein] synthase (n-C10:0) | proton + Malonyl-[acyl-carrier protein] + Octanoyl-ACP (n-C8:0ACP) -> 3-Oxodecanoyl-[acyl-carrier protein] + acyl carrier protein + Carbon dioxide | cytosol | 2.3.1.41 | ((ERR2221273.contigs.RAST.CDS.3889 or ERR2221273.contigs.RAST.CDS.3923 or ERR2221273.contigs.RAST.CDS.3891) and ERR2221273.contigs.RAST.CDS.4863) or ERR2221273.contigs.RAST.CDS.3883 | -
3-oxoacyl-[acyl-carrier-protein] reductase (n-C10:0) | 3-Oxodecanoyl-[acyl-carrier protein] + proton + Nicotinamide adenine dinucleotide phosphate - reduced <-> (R)-3-Hydroxydecanoyl-[acyl-carrier protein] + Nicotinamide adenine dinucleotide phosphate | cytosol | 1.1.1.100 | ERR2221273.contigs.RAST.CDS.4200 or ERR2221273.contigs.RAST.CDS.809 or ERR2221273.contigs.RAST.CDS.4030 or ERR2221273.contigs.RAST.CDS.3892 or ERR2221273.contigs.RAST.CDS.4733 or ERR2221273.contigs.RAST.CDS.1418 | -
3-hydroxyacyl-[acyl-carrier-protein] dehydratase (n-C10:0) | (R)-3-Hydroxydecanoyl-[acyl-carrier protein] -> Water + trans-Dec-2-enoyl-[acyl-carrier protein] | cytosol | 4.2.1.59 | - | -
enoyl-[acyl-carrier-protein] reductase (NADH) (n-C10:0) | proton + Nicotinamide adenine dinucleotide - reduced + trans-Dec-2-enoyl-[acyl-carrier protein] -> Decanoyl-ACP (n-C10:0ACP) + Nicotinamide adenine dinucleotide | cytosol | 1.3.1.9 | ERR2221273.contigs.RAST.CDS.1549 | -
3-oxoacyl-[acyl-carrier-protein] synthase (n-C12:0) | Decanoyl-ACP (n-C10:0ACP) + proton + Malonyl-[acyl-carrier protein] -> 3-Oxododecanoyl-[acyl-carrier protein] + acyl carrier protein + Carbon dioxide | cytosol | 2.3.1.41 | ((ERR2221273.contigs.RAST.CDS.3891 or ERR2221273.contigs.RAST.CDS.3889 or ERR2221273.contigs.RAST.CDS.3923) and ERR2221273.contigs.RAST.CDS.4863) or ERR2221273.contigs.RAST.CDS.3883 | -
3-oxoacyl-[acyl-carrier-protein] reductase (n-C12:0) | 3-Oxododecanoyl-[acyl-carrier protein] + proton + Nicotinamide adenine dinucleotide phosphate - reduced <-> (R)-3-Hydroxydodecanoyl-[acyl-carrier protein] + Nicotinamide adenine dinucleotide phosphate | cytosol | 1.1.1.100 | ERR2221273.contigs.RAST.CDS.4733 or ERR2221273.contigs.RAST.CDS.3892 or ERR2221273.contigs.RAST.CDS.4030 or ERR2221273.contigs.RAST.CDS.4200 or ERR2221273.contigs.RAST.CDS.809 or ERR2221273.contigs.RAST.CDS.1418 | -
3-hydroxyacyl-[acyl-carrier-protein] dehydratase (n-C12:0) | (R)-3-Hydroxydodecanoyl-[acyl-carrier protein] -> Water + trans-Dodec-2-enoyl-[acyl-carrier protein] | cytosol | 4.2.1.59 | - | -
enoyl-[acyl-carrier-protein] reductase (NADH) (n-C12:0) | proton + Nicotinamide adenine dinucleotide - reduced + trans-Dodec-2-enoyl-[acyl-carrier protein] -> Dodecanoyl-ACP (n-C12:0ACP) + Nicotinamide adenine dinucleotide | cytosol | 1.3.1.9 | ERR2221273.contigs.RAST.CDS.1549 | -
10-methyl-dodecanoyl-ACPmalonyl-[acyl-carrier-protein] C-acyltransferase (decarboxylating) | 10-methyl-dodecanoyl-ACP + proton + Malonyl-[acyl-carrier protein] -> 12-methyl-3-oxo-tetra-decanoyl-ACP + acyl carrier protein + Carbon dioxide | cytosol | 2.3.1.41 | ERR2221273.contigs.RAST.CDS.4863 and (ERR2221273.contigs.RAST.CDS.3889 or ERR2221273.contigs.RAST.CDS.3923 or ERR2221273.contigs.RAST.CDS.3891) | -
12-methyl-3-oxo-tetra-decanoyl-ACPNADP+ oxidoreductase | 12-methyl-3-oxo-tetra-decanoyl-ACP + proton + Nicotinamide adenine dinucleotide phosphate - reduced <-> 12-methyl-3-hydroxy-tetra-decanoyl-ACP + Nicotinamide adenine dinucleotide phosphate | cytosol | 1.1.1.100 | ERR2221273.contigs.RAST.CDS.1418 or ERR2221273.contigs.RAST.CDS.4733 or ERR2221273.contigs.RAST.CDS.3892 or ERR2221273.contigs.RAST.CDS.4030 or ERR2221273.contigs.RAST.CDS.4200 or ERR2221273.contigs.RAST.CDS.809 | -
12-methyl-3-hydroxy-tetra-decanoyl-ACP hydro-lyase | 12-methyl-3-hydroxy-tetra-decanoyl-ACP -> 12-methyl-trans-tetra-dec-2-enoyl-ACP + Water | cytosol | 4.2.1.59 | - | -
12-methyl-trans-tetra-dec-2-enoyl-ACPNAD+ oxidoreductase (A-specific) | 12-methyl-trans-tetra-dec-2-enoyl-ACP + proton + Nicotinamide adenine dinucleotide - reduced -> 12-methyl-tetra-decanoyl-ACP + Nicotinamide adenine dinucleotide | cytosol | 1.3.1.9 | ERR2221273.contigs.RAST.CDS.1549 | -
12-methyl-tetra-decanoyl-ACPmalonyl-[acyl-carrier-protein] C-acyltransferase (decarboxylating) | 12-methyl-tetra-decanoyl-ACP + proton + Malonyl-[acyl-carrier protein] -> 14-methyl-3-oxo-hexa-decanoyl-ACP + acyl carrier protein + Carbon dioxide | cytosol | 2.3.1.41 | (ERR2221273.contigs.RAST.CDS.3889 or ERR2221273.contigs.RAST.CDS.3923 or ERR2221273.contigs.RAST.CDS.3891) and ERR2221273.contigs.RAST.CDS.4863 | -
14-methyl-3-oxo-hexa-decanoyl-ACPNADP+ oxidoreductase | 14-methyl-3-oxo-hexa-decanoyl-ACP + proton + Nicotinamide adenine dinucleotide phosphate - reduced <-> 14-methyl-3-hydroxy-hexa-decanoyl-ACP + Nicotinamide adenine dinucleotide phosphate | cytosol | 1.1.1.100 | ERR2221273.contigs.RAST.CDS.1418 or ERR2221273.contigs.RAST.CDS.4200 or ERR2221273.contigs.RAST.CDS.809 or ERR2221273.contigs.RAST.CDS.4030 or ERR2221273.contigs.RAST.CDS.4733 or ERR2221273.contigs.RAST.CDS.3892 | -
14-methyl-3-hydroxy-hexa-decanoyl-ACP hydro-lyase | 14-methyl-3-hydroxy-hexa-decanoyl-ACP -> 14-methyl-trans-hexa-dec-2-enoyl-ACP + Water | cytosol | 4.2.1.59 | - | -
14-methyl-trans-hexa-dec-2-enoyl-ACPNAD+ oxidoreductase (A-specific) | 14-methyl-trans-hexa-dec-2-enoyl-ACP + proton + Nicotinamide adenine dinucleotide - reduced -> 14-methyl-hexa-decanoyl-ACP + Nicotinamide adenine dinucleotide | cytosol | 1.3.1.9 | ERR2221273.contigs.RAST.CDS.1549 | -
11-methyl-dodecanoyl-ACPmalonyl-[acyl-carrier-protein] C-acyltransferase (decarboxylating) | 11-methyl-dodecanoyl-ACP + proton + Malonyl-[acyl-carrier protein] -> 13-methyl-3-oxo-tetra-decanoyl-ACP + acyl carrier protein + Carbon dioxide | cytosol | 2.3.1.41 | (ERR2221273.contigs.RAST.CDS.3923 or ERR2221273.contigs.RAST.CDS.3889 or ERR2221273.contigs.RAST.CDS.3891) and ERR2221273.contigs.RAST.CDS.4863 | -
13-methyl-3-oxo-tetra-decanoyl-ACPNADP+ oxidoreductase | 13-methyl-3-oxo-tetra-decanoyl-ACP + proton + Nicotinamide adenine dinucleotide phosphate - reduced <-> 13-methyl-3-hydroxy-tetra-decanoyl-ACP + Nicotinamide adenine dinucleotide phosphate | cytosol | 1.1.1.100 | ERR2221273.contigs.RAST.CDS.3892 or ERR2221273.contigs.RAST.CDS.4733 or ERR2221273.contigs.RAST.CDS.4030 or ERR2221273.contigs.RAST.CDS.4200 or ERR2221273.contigs.RAST.CDS.809 or ERR2221273.contigs.RAST.CDS.1418 | -
13-methyl-3-hydroxy-tetra-decanoyl-ACP hydro-lyase | 13-methyl-3-hydroxy-tetra-decanoyl-ACP -> 13-methyl-trans-tetra-dec-2-enoyl-ACP + Water | cytosol | 4.2.1.59 | - | -
13-methyl-trans-tetra-dec-2-enoyl-ACPNAD+ oxidoreductase (A-specific) | 13-methyl-trans-tetra-dec-2-enoyl-ACP + proton + Nicotinamide adenine dinucleotide - reduced -> 13-methyl-tetra-decanoyl-ACP + Nicotinamide adenine dinucleotide | cytosol | 1.3.1.9 | ERR2221273.contigs.RAST.CDS.1549 | -
13-methyl-tetra-decanoyl-ACPmalonyl-[acyl-carrier-protein] C-acyltransferase (decarboxylating) | 13-methyl-tetra-decanoyl-ACP + proton + Malonyl-[acyl-carrier protein] -> 15-methyl-3-oxo-hexa-decanoyl-ACP + acyl carrier protein + Carbon dioxide | cytosol | 2.3.1.41 | (ERR2221273.contigs.RAST.CDS.3891 or ERR2221273.contigs.RAST.CDS.3889 or ERR2221273.contigs.RAST.CDS.3923) and ERR2221273.contigs.RAST.CDS.4863 | -
15-methyl-3-oxo-hexa-decanoyl-ACPNADP+ oxidoreductase | 15-methyl-3-oxo-hexa-decanoyl-ACP + proton + Nicotinamide adenine dinucleotide phosphate - reduced <-> 15-methyl-3-hydroxy-hexa-decanoyl-ACP + Nicotinamide adenine dinucleotide phosphate | cytosol | 1.1.1.100 | ERR2221273.contigs.RAST.CDS.1418 or ERR2221273.contigs.RAST.CDS.4030 or ERR2221273.contigs.RAST.CDS.4200 or ERR2221273.contigs.RAST.CDS.809 or ERR2221273.contigs.RAST.CDS.4733 or ERR2221273.contigs.RAST.CDS.3892 | -
15-methyl-3-hydroxy-hexa-decanoyl-ACP hydro-lyase | 15-methyl-3-hydroxy-hexa-decanoyl-ACP -> 15-methyl-trans-hexa-dec-2-enoyl-ACP + Water | cytosol | 4.2.1.59 | - | -
15-methyl-trans-hexa-dec-2-enoyl-ACPNAD+ oxidoreductase (A-specific) | 15-methyl-trans-hexa-dec-2-enoyl-ACP + proton + Nicotinamide adenine dinucleotide - reduced -> 15-methyl-hexa-decanoyl-ACP + Nicotinamide adenine dinucleotide | cytosol | 1.3.1.9 | ERR2221273.contigs.RAST.CDS.1549 | -
12-methyl-tridecanoyl-ACPmalonyl-[acyl-carrier-protein] C-acyltransferase (decarboxylating) | 12-methyl-tridecanoyl-ACP + proton + Malonyl-[acyl-carrier protein] -> 14-methyl-3-oxo-pentadecanoyl-ACP + acyl carrier protein + Carbon dioxide | cytosol | 2.3.1.41 | (ERR2221273.contigs.RAST.CDS.3891 or ERR2221273.contigs.RAST.CDS.3889 or ERR2221273.contigs.RAST.CDS.3923) and ERR2221273.contigs.RAST.CDS.4863 | -
14-methyl-3-oxo-pentadecanoyl-ACPNADP+ oxidoreductase | 14-methyl-3-oxo-pentadecanoyl-ACP + proton + Nicotinamide adenine dinucleotide phosphate - reduced <-> 14-methyl-3-hydroxy-pentadecanoyl-ACP + Nicotinamide adenine dinucleotide phosphate | cytosol | 1.1.1.100 | ERR2221273.contigs.RAST.CDS.1418 or ERR2221273.contigs.RAST.CDS.4733 or ERR2221273.contigs.RAST.CDS.3892 or ERR2221273.contigs.RAST.CDS.4030 or ERR2221273.contigs.RAST.CDS.4200 or ERR2221273.contigs.RAST.CDS.809 | -
2-methylpropionyl-ACPmalonyl-[acyl-carrier-protein] C-acyltransferase (decarboxylating) | 2-methylpropionyl-ACP,isobutyryl-ACP + proton + Malonyl-[acyl-carrier protein] -> 4-methyl-3-oxo-pentanoyl-ACP + acyl carrier protein + Carbon dioxide | cytosol | 2.3.1.41 | (ERR2221273.contigs.RAST.CDS.3891 or ERR2221273.contigs.RAST.CDS.3889 or ERR2221273.contigs.RAST.CDS.3923) and ERR2221273.contigs.RAST.CDS.4863 | -
4-methyl-3-oxo-pentanoyl-ACPNADP+ oxidoreductase | 4-methyl-3-oxo-pentanoyl-ACP + proton + Nicotinamide adenine dinucleotide phosphate - reduced <-> 4-methyl-3-hydroxy-pentanoyl-ACP + Nicotinamide adenine dinucleotide phosphate | cytosol | 1.1.1.100 | ERR2221273.contigs.RAST.CDS.1418 or ERR2221273.contigs.RAST.CDS.809 or ERR2221273.contigs.RAST.CDS.4200 or ERR2221273.contigs.RAST.CDS.4030 or ERR2221273.contigs.RAST.CDS.3892 or ERR2221273.contigs.RAST.CDS.4733 | -
3-methylbutanoyl-ACPmalonyl-[acyl-carrier-protein] C-acyltransferase (decarboxylating) | 3-methylbutanoyl-ACP,isovaleryl-ACP + proton + Malonyl-[acyl-carrier protein] -> 5-methyl-3-oxo-hexanoyl-ACP + acyl carrier protein + Carbon dioxide | cytosol | 2.3.1.41 | (ERR2221273.contigs.RAST.CDS.3889 or ERR2221273.contigs.RAST.CDS.3923 or ERR2221273.contigs.RAST.CDS.3891) and ERR2221273.contigs.RAST.CDS.4863 | -
5-methyl-3-oxo-hexanoyl-ACPNADP+ oxidoreductase | 5-methyl-3-oxo-hexanoyl-ACP + proton + Nicotinamide adenine dinucleotide phosphate - reduced <-> 5-methyl-3-hydroxy-hexanoyl-ACP + Nicotinamide adenine dinucleotide phosphate | cytosol | 1.1.1.100 | ERR2221273.contigs.RAST.CDS.809 or ERR2221273.contigs.RAST.CDS.4200 or ERR2221273.contigs.RAST.CDS.4030 or ERR2221273.contigs.RAST.CDS.3892 or ERR2221273.contigs.RAST.CDS.4733 or ERR2221273.contigs.RAST.CDS.1418 | -
5-methyl-3-hydroxy-hexanoyl-ACP hydro-lyase | 5-methyl-3-hydroxy-hexanoyl-ACP -> 5-methyl-trans-hex-2-enoyl-ACP + Water | cytosol | 4.2.1.59 | - | -
5-methyl-trans-hex-2-enoyl-ACPNAD+ oxidoreductase (A-specific) | 5-methyl-trans-hex-2-enoyl-ACP + proton + Nicotinamide adenine dinucleotide - reduced -> 5-methyl-hexanoyl-ACP + Nicotinamide adenine dinucleotide | cytosol | 1.3.1.9 | ERR2221273.contigs.RAST.CDS.1549 | -
5-methyl-hexanoyl-ACPmalonyl-[acyl-carrier-protein] C-acyltransferase (decarboxylating) | 5-methyl-hexanoyl-ACP + proton + Malonyl-[acyl-carrier protein] -> 7-methyl-3-oxo-octanoyl-ACP + acyl carrier protein + Carbon dioxide | cytosol | 2.3.1.41 | (ERR2221273.contigs.RAST.CDS.3889 or ERR2221273.contigs.RAST.CDS.3923 or ERR2221273.contigs.RAST.CDS.3891) and ERR2221273.contigs.RAST.CDS.4863 | -
7-methyl-3-oxo-octanoyl-ACPNADP+ oxidoreductase | 7-methyl-3-oxo-octanoyl-ACP + proton + Nicotinamide adenine dinucleotide phosphate - reduced <-> 7-methyl-3-hydroxy-octanoyl-ACP + Nicotinamide adenine dinucleotide phosphate | cytosol | 1.1.1.100 | ERR2221273.contigs.RAST.CDS.3892 or ERR2221273.contigs.RAST.CDS.4733 or ERR2221273.contigs.RAST.CDS.4200 or ERR2221273.contigs.RAST.CDS.4030 or ERR2221273.contigs.RAST.CDS.809 or ERR2221273.contigs.RAST.CDS.1418 | -
7-methyl-3-hydroxy-octanoyl-ACP hydro-lyase | 7-methyl-3-hydroxy-octanoyl-ACP -> 7-methyl-trans-oct-2-enoyl-ACP + Water | cytosol | 4.2.1.59 | - | -
7-methyl-trans-oct-2-enoyl-ACPNAD+ oxidoreductase (A-specific) | 7-methyl-trans-oct-2-enoyl-ACP + proton + Nicotinamide adenine dinucleotide - reduced -> 7-methyl-octanoyl-ACP + Nicotinamide adenine dinucleotide | cytosol | 1.3.1.9 | ERR2221273.contigs.RAST.CDS.1549 | -
7-methyl-octanoyl-ACPmalonyl-[acyl-carrier-protein] C-acyltransferase (decarboxylating) | 7-methyl-octanoyl-ACP + proton + Malonyl-[acyl-carrier protein] -> 9-methyl-3-oxo-decanoyl-ACP + acyl carrier protein + Carbon dioxide | cytosol | 2.3.1.41 | ERR2221273.contigs.RAST.CDS.4863 and (ERR2221273.contigs.RAST.CDS.3891 or ERR2221273.contigs.RAST.CDS.3889 or ERR2221273.contigs.RAST.CDS.3923) | -
9-methyl-3-oxo-decanoyl-ACPNADP+ oxidoreductase | 9-methyl-3-oxo-decanoyl-ACP + proton + Nicotinamide adenine dinucleotide phosphate - reduced <-> 9-methyl-3-hydroxy-decanoyl-ACP + Nicotinamide adenine dinucleotide phosphate | cytosol | 1.1.1.100 | ERR2221273.contigs.RAST.CDS.809 or ERR2221273.contigs.RAST.CDS.4200 or ERR2221273.contigs.RAST.CDS.4030 or ERR2221273.contigs.RAST.CDS.4733 or ERR2221273.contigs.RAST.CDS.3892 or ERR2221273.contigs.RAST.CDS.1418 | -
9-methyl-3-hydroxy-decanoyl-ACP hydro-lyase | 9-methyl-3-hydroxy-decanoyl-ACP -> 9-methyl-trans-dec-2-enoyl-ACP + Water | cytosol | 4.2.1.59 | - | -
9-methyl-trans-dec-2-enoyl-ACPNAD+ oxidoreductase (A-specific) | 9-methyl-trans-dec-2-enoyl-ACP + proton + Nicotinamide adenine dinucleotide - reduced -> 9-methyl-decanoyl-ACP + Nicotinamide adenine dinucleotide | cytosol | 1.3.1.9 | ERR2221273.contigs.RAST.CDS.1549 | -